Path2Models BMID000000142144: genome-scale metabolic model of Mycoplasma haemofelis (strain Ohio2)
Generated automatically from KEGG and MetaCyc with the SuBliMinaL Toolbox for the Path2Models project (PMID 24180668). The file also holds 258 placeholder transport steps without genes, one for each metabolite, which are not listed.

The model has 131 reactions, 460 metabolites and 71 genes. Metabolites by compartment: intracellular 215, extracellular 212, biomass 33.
The model assigns no subsystems; reactions are grouped by the KEGG pathway of their KEGG reaction, so a group may be only a fragment of its pathway. Arrows are two-way because the pipeline did not curate directions.

Subsystems (reactions, genes):
- Purine metabolism: 31, 19
- Aminoacyl-tRNA biosynthesis: 21, 21
- Pyrimidine metabolism: 19, 19
- Glycolysis / Gluconeogenesis: 18, 11
- Methane metabolism: 9, 6
- Carbon fixation in photosynthetic organisms: 7, 5
- Pentose phosphate pathway: 7, 4
- Fructose and mannose metabolism: 7, 4
- Pyruvate metabolism: 6, 2
- Nicotinate and nicotinamide metabolism: 6, 4
- Selenocompound metabolism: 5, 3
- Glycine, serine and threonine metabolism: 4, 2
- Amino sugar and nucleotide sugar metabolism: 4, 3
- Glycerophospholipid metabolism: 4, 3
- Galactose metabolism: 4, 1
- Starch and sucrose metabolism: 3, 2
- One carbon pool by folate: 3, 1
- Cysteine and methionine metabolism: 3, 4
- Glyoxylate and dicarboxylate metabolism: 2, 1
- Glutathione metabolism: 2, 1
- Glycerolipid metabolism: 2, 1
- Inositol phosphate metabolism: 1, 1
- Alanine, aspartate and glutamate metabolism: 1, 1
- Cyanoamino acid metabolism: 1, 1
- Porphyrin and chlorophyll metabolism: 1, 1
- Carbon fixation pathways in prokaryotes: 1, 1
- Reactions with no subsystem: 1, 0

Biomass reaction BIOMASS_REACTION: glycine + L-tyrosine zwitterion + L-aspartate(1-) + L-lysinium(1+) + L-threonine zwitterion + L-isoleucine zwitterion + L-leucine zwitterion + L-valine zwitterion + L-argininium(1+) + L-asparagine zwitterion + glutamate(1-) + L-glutamine zwitterion + L-proline + L-histidine zwitterion + L-alanine zwitterion + L-serine + L-cysteine zwitterion + L-methionine zwitterion + L-phenylalanine + L-tryptophan zwitterion + AMP + GMP(3-) + CMP + UMP(2-) + dAMP + dGMP(2-) + dCMP(2-) + dTMP + glycogen + ATP => ADP + phosphate + biomass